Monobactam biosynthesis - Synechococcus sp. LA31
KEGG pathway synl00261
Organism: Synechococcus sp. LA31 (Prokaryotes > Bacteria > Cyanobacteriota > Synechococcus)
Derived from the reference map by orthology, which does not show that the pathway is active here.
Only part of this genome's gene assignments is listed here.
Class: Metabolism > Biosynthesis of other secondary metabolites

Monobactams are beta-lactam antibiotics containing a monocyclic beta-lactam nucleus, which is structurally different from penicillin and cephalosporin core structures with another fused ring. This diagram shows biosynthesis of nocardicin A, a naturally occurring monobactam, via the pentapeptide formed by condensation of L-4-hydroxyphenylglycine (L-pHPG), L-arginine and L-serine. Other naturally occurring monobactams are also shown but the biosynthetic pathway is not yet fully characterized. Sulfazecin and other 3-aminomonobactamic acid derivatives are derived from serine or threonine, and tabtoxinine-beta-lactam is a phytotoxin. Aztreonam, a synthetic monobactam originally isolated as SQ 26,180 from Chromobacterium violaceum, is the first clinically used monobactam.

Reactions:
L-Aspartate => 4-Phospho-L-aspartate. ATP + L-Aspartate <=> ADP + 4-Phospho-L-aspartate (R00480, EC 2.7.2.4). Catalysed by aspartate kinase: KJJ24_11585.
Sulfate => Adenylyl sulfate. ATP + Sulfate <=> Diphosphate + Adenylyl sulfate (R00529, EC 2.7.7.4). Catalysed by sulfate adenylyltransferase: sat (KJJ24_10115).
Pyruvate + L-Aspartate 4-semialdehyde => (2S,4S)-4-Hydroxy-2,3,4,5-tetrahydrodipicolinate. L-Aspartate 4-semialdehyde + Pyruvate <=> (2S,4S)-4-Hydroxy-2,3,4,5-tetrahydrodipicolinate + H2O (R10147, EC 4.3.3.7). Catalysed by 4-hydroxy-tetrahydrodipicolinate synthase: dapA (KJJ24_11955).
(2S,4S)-4-Hydroxy-2,3,4,5-tetrahydrodipicolinate => 2,3,4,5-Tetrahydrodipicolinate. 2,3,4,5-Tetrahydrodipicolinate + NAD+ + H2O <=> (2S,4S)-4-Hydroxy-2,3,4,5-tetrahydrodipicolinate + NADH + H+ (R04198, EC 1.17.1.8). Catalysed by 4-hydroxy-tetrahydrodipicolinate reductase: dapB (KJJ24_05695).
(2S,4S)-4-Hydroxy-2,3,4,5-tetrahydrodipicolinate => 2,3,4,5-Tetrahydrodipicolinate. 2,3,4,5-Tetrahydrodipicolinate + NADP+ + H2O <=> (2S,4S)-4-Hydroxy-2,3,4,5-tetrahydrodipicolinate + NADPH + H+ (R04199, EC 1.17.1.8). Catalysed by 4-hydroxy-tetrahydrodipicolinate reductase: dapB.

Other genes on the map:
KJJ24_11950: aspartate-semialdehyde dehydrogenase [K00133; EC 1.2.1.11]
